Nicotinate and nicotinamide metabolism - Chlamydia trachomatis A/5291
KEGG pathway ctrx00760
Organism: Chlamydia trachomatis A/5291 (Prokaryotes > Bacteria > Chlamydiota > Chlamydia)
Projected from a reference pathway through KEGG orthologs, so not all of it need apply to this organism.
Class: Metabolism > Metabolism of cofactors and vitamins

Reactions:
- Nicotinate D-ribonucleotide => Nicotinate D-ribonucleoside. Nicotinate D-ribonucleotide + H2O <=> Nicotinate D-ribonucleoside + Orthophosphate (R03346, EC 3.1.3.5). Catalysed by 5'/3'-nucleotidase: A5291_00232.
- Nicotinamide D-ribonucleotide => Nicotinamide-beta-riboside. Nicotinamide D-ribonucleotide + H2O <=> Nicotinamide-beta-riboside + Orthophosphate (R02323, EC 3.1.3.5). Catalysed by 5'/3'-nucleotidase: A5291_00232.
